Transport, Outer Membrane Porin in an organism or community that the file does not name
Subsystem of SRR9206203.asm1 (Gibbons-Lab/2021_microbiome_course_data), a genome-scale metabolic model of an organism or community that the file does not name. It holds 76 reactions and 5 genes.
The model file names no subsystems; reactions are grouped by the subsystem or pathway that their identifiers have in BiGG, VMH, KEGG or MetaCyc, so a group may be only a fragment of its pathway.

- 2',3'-Cyclic AMP [extracellular space] <-> 2',3'-Cyclic AMP [periplasm]. 23cAMP transport via diffusion (extracellular to periplasm), no gene assigned. MetaNetX MNXR94718.
- 2',3'-Cyclic CMP [extracellular space] <-> 2',3'-Cyclic CMP [periplasm]. 23cCMP transport via diffusion (extracellular to periplasm), no gene assigned. MetaNetX MNXR94720.
- 2',3'-Cyclic GMP [extracellular space] <-> 2',3'-Cyclic GMP [periplasm]. 23cGMP transport via diffusion (extracellular to periplasm), no gene assigned. MetaNetX MNXR94721.
- 2',3'-Cyclic UMP [extracellular space] <-> 2',3'-Cyclic UMP [periplasm]. 23cUMP transport via diffusion (extracellular to periplasm), no gene assigned. MetaNetX MNXR94726.
- Adenine [extracellular space] <-> Adenine [periplasm]. Adenine transport via diffusion (extracellular to periplasm), no gene assigned. MetaNetX MNXR95445.
- D-Allose [extracellular space] <-> D-Allose [periplasm]. Allose transport via diffusion (extracellular to periplasm), no gene assigned. MetaNetX MNXR95776.
- L-Arginine [extracellular space] <-> L-Arginine [periplasm]. L-arginine transport via diffusion (extracellular to periplasm), no gene assigned. Rhea 32143, 32144; MetaNetX MNXR95951.
- L-Asparagine [extracellular space] <-> L-Asparagine [periplasm]. L-asparagine transport via diffusion (extracellular to periplasm), no gene assigned. MetaNetX MNXR96069.
- Cadmium [extracellular space] <-> Cadmium [periplasm]. Cadmium (Cd+2) transport via diffusion (extracellular to periplasm), no gene assigned. Rhea 28707, 28708; MetaNetX MNXR96499.
- Choline [extracellular space] <-> Choline [periplasm]. Choline transport via diffusion (extracellular to periplasm), no gene assigned. Rhea 32751, 32752; MetaNetX MNXR96693.
- Cellobiose [extracellular space] <-> Cellobiose [periplasm]. Cellobiose transport transport via diffusion extracellular to periplasm, no gene assigned. MetaNetX MNXR96760.
- Chloride [extracellular space] <-> Chloride [periplasm]. Chloride (Cl-1) transport via diffusion (extracellular to periplasm), no gene assigned. Rhea 29823, 29824; MetaNetX MNXR96797.
- Chloramphenicol [extracellular space] <-> Chloramphenicol [periplasm]. Chloramphenicol transport via diffusion (extracellular to periplasm), no gene assigned. Rhea 35287, 35288; MetaNetX MNXR96808.
- CO2 [extracellular space] <-> CO2 [periplasm]. CO2 transport via diffusion (extracellular to periplasm), spontaneous (no gene). MetaNetX MNXR96810.
- DAMP [extracellular space] <-> DAMP [periplasm]. DAMP transport via diffusion (extracellular to periplasm), no gene assigned. MetaNetX MNXR97136.
- D Arabinose [extracellular space] <-> D Arabinose [periplasm]. D-arabinose transport via diffusion (extracellular to periplasm), no gene assigned. MetaNetX MNXR95912.
- Decanoate (n-C10:0) [extracellular space] <-> Decanoate (n-C10:0) [periplasm]. Decanoate transport via diffusion (extracellular to periplasm), no gene assigned. MetaNetX MNXR97181.
- DCMP [extracellular space] <-> DCMP [periplasm]. DCMP transport via diffusion (extracellular to periplasm), no gene assigned. MetaNetX MNXR97186.
- DGMP [extracellular space] <-> DGMP [periplasm]. DGMP transport via diffusion (extracellular to periplasm), no gene assigned. MetaNetX MNXR97322.
- DIMP C10H12N4O7P [extracellular space] <-> DIMP C10H12N4O7P [periplasm]. DIMP transport via diffusion (extracellular to periplasm), no gene assigned. MetaNetX MNXR97463.
- Doxorubicin [extracellular space] <-> Doxorubicin [periplasm]. Doxorubicin transport via diffusion (extracellular to periplasm), no gene assigned. Rhea 35079, 35080; MetaNetX MNXR97760.
- Deoxyribose [extracellular space] <-> Deoxyribose [periplasm]. Deoxyribose transport via diffusion extracellular to periplasm, no gene assigned. MetaNetX MNXR97783.
- DTMP [extracellular space] <-> DTMP [periplasm]. DTMP transport via diffusion (extracellular to periplasm), no gene assigned. MetaNetX MNXR97806.
- DUMP [extracellular space] <-> DUMP [periplasm]. DUMP transport via diffusion (extracellular to periplasm), no gene assigned. MetaNetX MNXR97813.
- D-Lactate [extracellular space] <-> D-Lactate [periplasm]. D-lactate transport via diffusion (extracellular to periplasm), no gene assigned. MetaNetX MNXR97840.
- Fe2+ [extracellular space] <-> Fe2+ [periplasm]. Iron (II) transport via diffusion (extracellular to periplasm), encoded by k141_373_199. Rhea 28486, 28487; MetaNetX MNXR99505.
- L-Fucose [extracellular space] <-> L-Fucose [periplasm]. L-fucose transport via diffusion (extracellular to periplasm), no gene assigned. MetaNetX MNXR99704.
- Fusidic acid [extracellular space] <-> Fusidic acid [periplasm]. Fusidic acid transport via diffusion (extracellular to periplasm), no gene assigned. Rhea 35103, 35104; MetaNetX MNXR99717.
- Beta D-Galactose [extracellular space] <-> Beta D-Galactose [periplasm]. Beta D-galactose transport via diffusion (extracellular to periplasm), no gene assigned. MetaNetX MNXR99953.
- D-Galactarate [extracellular space] <-> D-Galactarate [periplasm]. D-galactarte transport via diffusion (extracellular to periplasm), no gene assigned. Rhea 28478, 28479; MetaNetX MNXR99963.
- D-Glucuronate [extracellular space] <-> D-Glucuronate [periplasm]. D-glucuronat transport via diffusion (extracellular to periplasm), no gene assigned. MetaNetX MNXR100235.
- L-Glutamine [extracellular space] <-> L-Glutamine [periplasm]. L-glutamine transport via diffusion (extracellular to periplasm), no gene assigned. MetaNetX MNXR100259.
- Glycine betaine [extracellular space] <-> Glycine betaine [periplasm]. Glycine betaine transport via diffusion (extracellular to periplasm), no gene assigned. Rhea 28943, 28944; MetaNetX MNXR100317.
- Glycolate [extracellular space] <-> Glycolate [periplasm]. Glycolate transport via diffusion (extracellular to periplasm), no gene assigned. Rhea 29447, 29448; MetaNetX MNXR100333.
- Hydrogen peroxide [extracellular space] <-> Hydrogen peroxide [periplasm]. Hydrogen peroxide transport via diffusion (external), spontaneous (no gene). MetaNetX MNXR98640.
- H2O [extracellular space] <-> H2O [periplasm]. H2O transport via diffusion (extracellular to periplasm), spontaneous (no gene). Rhea 29667, 29668; MetaNetX MNXR98641.
- Hydrogen [extracellular space] <-> Hydrogen [periplasm]. Hydrogen transport via diffusion (extracellular to periplasm), encoded by k141_462_140 and k141_462_142. MetaNetX MNXR100495.
- Hexanoate (n-C6:0) [extracellular space] <-> Hexanoate (n-C6:0) [periplasm]. Hexanoate transport via diffusion (extracellular to periplasm), no gene assigned. MetaNetX MNXR100750.
- L-Isoleucine [extracellular space] <-> L-Isoleucine [periplasm]. L-isoleucine transport via diffusion (extracellular to periplasm), no gene assigned. MetaNetX MNXR100824.
- IMP [extracellular space] <-> IMP [periplasm]. IMP transport via diffusion (extracellular to periplasm), no gene assigned. MetaNetX MNXR100831.
- Indole [extracellular space] <-> Indole [periplasm]. Indole transport via diffusion (extracellular to periplasm), no gene assigned. MetaNetX MNXR100836.
- L-alanine-L-glutamate [extracellular space] <-> L-alanine-L-glutamate [periplasm]. L-alanyl-L-glutamate transport via diffusion (extracellular to periplasm), no gene assigned. Rhea 35135, 35136; MetaNetX MNXR101005.
- L-Lyxose [extracellular space] <-> L-Lyxose [periplasm]. L-Lyxose transport via diffusion (extracellular to periplasm), no gene assigned. MetaNetX MNXR101272.
- L-Lactate [extracellular space] <-> L-Lactate [periplasm]. L-lactate transport via diffusion (extracellular to periplasm), no gene assigned. Rhea 34987, 34988; MetaNetX MNXR100999.
- Melibiose [extracellular space] <-> Melibiose [periplasm]. Melibiose transport via diffusion (extracellular to periplasm), no gene assigned. MetaNetX MNXR138589.
- Methanol [extracellular space] <-> Methanol [periplasm]. Methanol transport via diffusion (extracellular to periplasm), spontaneous (no gene). Rhea 34871, 34872; MetaNetX MNXR101464.
- L-Methionine [extracellular space] <-> L-Methionine [periplasm]. L-methionine transport via diffusion (extracellular to periplasm), no gene assigned. MetaNetX MNXR101493.
- Magnesium [extracellular space] <-> Magnesium [periplasm]. Magnesium (Mg+2) transport via diffusion (extracellular to periplasm), encoded by k141_146_19. Rhea 29827, 29828; MetaNetX MNXR101507.
- Ammonium [extracellular space] <-> Ammonium [periplasm]. Ammonia transport via diffusion (extracellular to periplasm), spontaneous (no gene). Rhea 28747, 28748; MetaNetX MNXR101950.
- Nitrite [extracellular space] <-> Nitrite [periplasm]. Nitrite transport via diffusion (extracellular to periplasm), no gene assigned. Rhea 28983, 28984; MetaNetX MNXR101912.
- Nitrate [extracellular space] <-> Nitrate [periplasm]. Nitrate transport via diffusion (extracellular to periplasm), no gene assigned. Rhea 34923, 34924; MetaNetX MNXR101992.
- O2 [extracellular space] <-> O2 [periplasm]. Oxygen transport via diffusion (extracellular to periplasm), spontaneous (no gene). MetaNetX MNXR102090.
- Octanoate (n-C8:0) [extracellular space] <-> Octanoate (n-C8:0) [periplasm]. Octanoate transport via diffusion (extracellular to periplasm), no gene assigned. Rhea 29759, 29760; MetaNetX MNXR99126.
- Ornithine [extracellular space] <-> Ornithine [periplasm]. Ornithine transport via diffusion (extracellular to periplasm), no gene assigned. MetaNetX MNXR102223.
- Phenylacetaldehyde [extracellular space] <-> Phenylacetaldehyde [periplasm]. Phenethylacetaldehyde transport via diffusion (extracellular to periplasm), no gene assigned. MetaNetX MNXR102312.
- Phenethylamine [extracellular space] <-> Phenethylamine [periplasm]. Phenethylamine transport via diffusion (extracellular to periplasm), no gene assigned. Rhea 29743, 29744; MetaNetX MNXR102462.
- L-Prolinylglycine [extracellular space] <-> L-Prolinylglycine [periplasm]. L-Prolinylglycine transport via diffusion (extracellular to periplasm), no gene assigned. MetaNetX MNXR103191.
- L-Proline [extracellular space] <-> L-Proline [periplasm]. L-proline transport via diffusion (extracellular to periplasm), no gene assigned. MetaNetX MNXR103213.
- Putrescine [extracellular space] <-> Putrescine [periplasm]. Putrescine transport via diffusion (extracellular to periplasm), no gene assigned. MetaNetX MNXR103339.
- Raffinose [extracellular space] <-> Raffinose [periplasm]. Raffinose transport transport via diffusion extracellular to periplasm, no gene assigned. MetaNetX MNXR103418.
- D-Ribose [extracellular space] <-> D-Ribose [periplasm]. Ribose transport via diffusion (extracellular to periplasm), no gene assigned. MetaNetX MNXR104036.
- L-Rhamnose [extracellular space] <-> L-Rhamnose [periplasm]. L-rhamnose transport via diffusion (extracellular to periplasm), no gene assigned. Rhea 34995, 34996; MetaNetX MNXR104042.
- Selenate [extracellular space] <-> Selenate [periplasm]. Selenate transport via diffusion (extracellular to periplasm), no gene assigned. Rhea 34887, 34888; MetaNetX MNXR104327.
- L-Serine [extracellular space] <-> L-Serine [periplasm]. L-serine transport via diffusion (extracellular to periplasm), no gene assigned. Rhea 35031, 35032; MetaNetX MNXR104354.
- Sulfite [extracellular space] <-> Sulfite [periplasm]. Sulfite transport via diffusion (extracellular to periplasm), no gene assigned. MetaNetX MNXR104460.
- Sulfate [extracellular space] <-> Sulfate [periplasm]. Sulfate transport via diffusion (extracellular to periplasm), encoded by k141_441_22. Rhea 34983, 34984; MetaNetX MNXR104469.
- Tetrathionate [extracellular space] <-> Tetrathionate [periplasm]. Tetrathionate transport via diffusion extracellular to periplasm, no gene assigned. MetaNetX MNXR104796.
- L-Threonine [extracellular space] <-> L-Threonine [periplasm]. L-threonine transport via diffusion (extracellular to periplasm), no gene assigned. Rhea 35019, 35020; MetaNetX MNXR104852.
- Trehalose [extracellular space] <-> Trehalose [periplasm]. Trehalose transport via diffusion (extracellular to periplasm), no gene assigned. Rhea 17629, 17630; MetaNetX MNXR104933.
- Tetracycline [extracellular space] <-> Tetracycline [periplasm]. Tetracycline transport via diffusion (extracellular to periplasm), no gene assigned. Rhea 35239, 35240; MetaNetX MNXR104976.
- UDP-N-acetyl-D-glucosamine [extracellular space] <-> UDP-N-acetyl-D-glucosamine [periplasm]. UDP-N-acetyl-D-glucosamine transport via diffusion (extracellular to periplasm), no gene assigned. MetaNetX MNXR105021.
- Urate [extracellular space] <-> Urate [periplasm]. Uric acid transport, no gene assigned.
- Uracil [extracellular space] <-> Uracil [periplasm]. Uracil transport via diffusion (extracellular to periplasm), no gene assigned. Rhea 27318, 27319; MetaNetX MNXR105147.
- L-Valine [extracellular space] <-> L-Valine [periplasm]. L-valine transport via diffusion (extracellular to periplasm), no gene assigned. Rhea 29703, 29704; MetaNetX MNXR105190.
- Xanthosine 5'-phosphate [extracellular space] <-> Xanthosine 5'-phosphate [periplasm]. XMP transport via diffusion (extracellular to periplasm), no gene assigned. MetaNetX MNXR105231.
- D-Xylose [extracellular space] <-> D-Xylose [periplasm]. D-xylose transport via diffusion (extracellular to periplasm), no gene assigned. MetaNetX MNXR105270.